biotin biosynthesis I in Bacillus sp. OK048
Subsystem of 1882761.0 (lanl/friendlyNets), a genome-scale metabolic model of Bacillus sp. OK048. It holds 9 reactions and 7 genes.
The model file names no subsystems; reactions are grouped by the subsystem or pathway that their identifiers have in BiGG, VMH, KEGG or MetaCyc, so a group may be only a fragment of its pathway.

- S-Adenosyl-L-methionine + Malonyl-acyl-carrierprotein- => S-Adenosyl-homocysteine + Malonyl-acp-methyl-ester in the cytosol. rxn41452_c0 (EC 2.1.1.197), no gene assigned.
- Malonyl-acp-methyl-ester + Malonyl-acyl-carrierprotein- <=> CO2 + ACP + 3-Ketoglutaryl-ACP-methyl-ester in the cytosol. 3-oxo-glutaryl-[acp] methyl ester synthase, encoded by SDN10999.1 or SDN14601.1.
- 3-Ketoglutaryl-ACP-methyl-ester + NADPH + H+ <=> 3-Hydroxyglutaryl-ACP-methyl-ester + NADP in the cytosol. 3-oxo-glutaryl-[acp] methyl ester reductase (EC 1.1.1.100), encoded by SDM02347.1.
- 3-Hydroxyglutaryl-ACP-methyl-ester => H2O + Enoylglutaryl-ACP-methyl-esters in the cytosol. RXN-11477 (EC 4.2.1.59), encoded by SDN37599.1 or SDN04051.1.
- Enoylglutaryl-ACP-methyl-esters + NADPH + H+ <=> Glutaryl-ACP-methyl-esters + NADP in the cytosol. RXN-11478 (EC 1.3.1.10), encoded by SDN15066.1.
- Malonyl-acyl-carrierprotein- + Glutaryl-ACP-methyl-esters => CO2 + ACP + 3-Ketopimeloyl-ACP-methyl-esters in the cytosol. RXN-11479 (EC 2.3.1.41), no gene assigned.
- 3-Ketopimeloyl-ACP-methyl-esters + NADPH + H+ <=> NADP + 3-hydroxypimeloyl-ACP-methyl-esters in the cytosol. 3-oxo-pimeloyl-[acp] methyl ester reductase (EC 1.1.1.100), encoded by SDN30784.1 or SDM02347.1.
- 3-hydroxypimeloyl-ACP-methyl-esters => H2O + Enoylpimeloyl-ACP-methyl-esters in the cytosol. RXN-11481 (EC 4.2.1.59), encoded by SDN37599.1 or SDN04051.1.
- Enoylpimeloyl-ACP-methyl-esters + NADPH + H+ <=> O-[S-(6-methoxycarbonylhexanoyl)pantetheine-4'-phosphoryl]-L-serine(1-) residue + NADP in the cytosol. RXN-11482 (EC 1.3.1.10), encoded by SDN15066.1.